One subsystem of 242619.8 (emmamglass/PATHGENN), a genome-scale metabolic model of Porphyromonas gingivalis W83: 17 reactions and 20 genes.
The model file names no subsystems; reactions are grouped by the subsystem or pathway that their identifiers have in BiGG, VMH, KEGG or MetaCyc, so a group may be only a fragment of its pathway.
The model names genes by KEGG entries, such as pgi:PG_1279. These are probably homologs, not this organism's own genes.

1. Phosphoglycerate Dehydrogenase, EC 1.1.1.95
   3-Phosphoglycerate + NAD <-> 3-Phosphonooxypyruvate + NADH + H+  (cytosol)
   Genes: pgi:PG_1279

2. 3Php Transaminase, EC 2.6.1.52
   2-Oxoglutarate + phosphoserine <-> L-Glutamate + 3-Phosphonooxypyruvate  (cytosol)
   Genes: pgi:PG_1278

3. L-O-Phosphoserine phosphohydrolase, EC 3.1.3.3
   phosphoserine + H2O -> L-Serine + Phosphate  (cytosol)
   Genes: pgi:PG_0653 or pgi:PG_1170

4. Cdp-Diacylglycerol:L-Serine 3-Phosphatidyltransferase, EC 2.7.8.8
   L-Serine + CDP-diacylglycerol <-> CMP + H+ + ps_BS  (cytosol)
   Genes: sand:H3309_10545 or pgt:PGTDC60_0886

5. 5,10-Methylenetetrahydrofolate:glycine hydroxymethyltransferase, EC 2.1.2.1
   L-Serine + Tetrahydrofolate <-> H2O + Glycine + 5-10-Methylenetetrahydrofolate  (cytosol)
   Genes: pgi:PG_0042

6. Rxn0-5234.M.Chlamyexp.L-Allo-Threonine, EC 4.1.2.48, 4.1.2.49, 4.1.2.5
   L-Allothreonine <-> Glycine + Acetaldehyde  (cytosol)
   Genes: pgi:PG_0474

7. Threonine Aldolase, EC 4.1.2.5
   L-Threonine <-> Glycine + Acetaldehyde  (cytosol)
   Genes: pgi:PG_0474

8. Acetyl-Coa:Glycine C-Acetyltransferase, EC 2.3.1.29
   Acetyl-CoA + Glycine <-> L-2-Amino-acetoacetate + CoA  (cytosol)
   Genes: pgi:PG_0481

9. L-Threonine:NAD+ oxidoreductase, EC 1.1.1.103
   NAD + L-Threonine <-> NADH + H+ + L-2-Amino-acetoacetate  (cytosol)
   Genes: fek:C1H87_02770

10. Glycine-Cleavage Complex (Lipoylprotein), Mitochondrial, EC 1.4.4.2
   Glycine + H+ + Lipoylprotein <-> CO2 + S-Aminomethyldihydrolipoylprotein  (cytosol)
   Genes: pgi:PG_1305

11. S-Aminomethyldihydrolipoylprotein:(6S)-Tetrahydrofolate Aminomethyltransferase (Ammonia-Forming), EC 2.1.2.10
   S-Aminomethyldihydrolipoylprotein + Tetrahydrofolate <-> 5-10-Methylenetetrahydrofolate + Dihydrolipolprotein + NH3  (cytosol)
   Genes: pgi:PG_1559

12. dihydrolipoylprotein:NAD+ oxidoreductase, EC 1.8.1.4
   NAD + Dihydrolipolprotein <-> Lipoylprotein + NADH + H+  (cytosol)
   Genes: pgi:PG_0802

13. L-Serine Ammonia-Lyase, EC 4.2.1.13, 4.3.1.17, 4.3.1.19
   L-Serine -> NH3 + Pyruvate  (cytosol)
   Genes: pgi:PG_0084

14. R09800, EC 3.5.4.44
   Ectoine + H2O <-> (2S)-2-acetamido-4-aminobutanoate  (cytosol)
   Genes: paur:FGL86_17275

15. D-Glycerate Dehydrogenase, EC 1.1.1.26, 1.1.1.29, 1.1.1.81
   Glycerate + NAD <-> Hydroxypyruvate + NADH + H+  (cytosol)
   Genes: pgi:PG_2171 or pgi:PG_1190

16. Aspartate Kinase, EC 2.7.2.4
   ATP + L-Aspartate <-> 4-Phospho-L-aspartate + ADP  (cytosol)
   Genes: pgi:PG_2189

17. Aspartate-Semialdehyde Dehydrogenase, EC 1.2.1.11
   NADPH + H+ + 4-Phospho-L-aspartate <-> L-Aspartate4-semialdehyde + NADP + Phosphate  (cytosol)
   Genes: kci:CKCE_0405 or pgi:PG_0571

Genes: pgi:PG_1279, pgi:PG_0653, pgi:PG_1170, paur:FGL86_17275, pgi:PG_1559, pgi:PG_0474, pgi:PG_2171, pgi:PG_1190, sand:H3309_10545, pgt:PGTDC60_0886, pgi:PG_0042, pgi:PG_0084, pgi:PG_2189, kci:CKCE_0405, pgi:PG_0571, pgi:PG_1278, pgi:PG_0481, pgi:PG_0802, fek:C1H87_02770, pgi:PG_1305

Subsystem: Glycine, serine and threonine metabolism